One subsystem of AGORA2 Helicobacter pylori CPY6311, a genome-scale metabolic model of Helicobacter pylori CPY6311, version 2.01: 15 reactions and 17 genes.
Reactions are grouped by the subsystem they have in other AGORA2 strains.

reaction | equation | compartment | EC | gene rule | PMID
aconitase (half-reaction A, Citrate hydro-lyase) | Citrate <-> cis-Aconitate + H2O | cytoplasm | 4.2.1.3 | DV50_RS06150 | -
aconitase (half-reaction B, Isocitrate hydro-lyase) | cis-Aconitate + H2O <-> Isocitrate | cytoplasm | 4.2.1.3 | DV50_RS06150 | -
Isocitrate Dehydrogenase (NADP) | Isocitrate + NADP+ -> 2-Oxoglutarate + CO2 + NADPH | cytoplasm | 1.1.1.42 | 992022.3.1362_7.peg | -
2-oxoglutarate synthase (rev) | CO2 + Reduced ferredoxin + Succinyl-CoA <-> 2-Oxoglutarate + CoA + Oxidized ferredoxin + H+ | cytoplasm | 1.2.7.3 | 992022.3.614_16.peg or 992022.3.615_14.peg or 992022.3.616_15.peg or 992022.3.617_17.peg | -
Oxaloacetate synthase, reversible | Citrate + CoA + H+ <-> Acetyl-CoA + H2O + Oxaloacetate | cytoplasm | 2.3.3.1, 2.3.3.3, 4.1.3.7 | 992022.3.1364.peg | -
(S)-Malate:FAD oxidoreductase | FAD + L-malate <-> FADH2 + Oxaloacetate | cytoplasm | 1.1.5.4 | DV50_RS02730 or WP_000061377.1 | -
ITP oxaloacetate carboxy lyase adding ITP phosphoenolpyruvate forming, irreversible | ITP(3-) + Oxaloacetate -> CO2 + IDP(3-) + Phosphoenolpyruvate | cytoplasm | - | DV50_RS06465 | -
succinate dehyrdogenase | FADH2 + Ubiquinone-8 <-> FAD + Ubiquinol-8 | cytoplasm | 1.3.99.1 | DV50_RS03465 and DV50_RS03460 | -
fumarate reductase | Fumarate + Menaquinol 8 -> Menaquinone 8 + Succinate | cytoplasm | 1.3.99.1 | 992022.3.224_22.peg or 992022.3.225_25.peg | -
Malate dehydrogenase (menaquinone 8 as acceptor) | L-malate + Menaquinone 8 -> Menaquinol 8 + Oxaloacetate | cytoplasm | 1.1.5.4 | 992022.3.58_40.peg | -
succinate dehydrogenase | FAD + Succinate <-> FADH2 + Fumarate | cytoplasm | 1.3.5.2 | (unknown gene and DV50_RS03460 and DV50_RS03465) or WP_000705996.1 | -
fumarate reductase | 2-Demethylmenaquinol 8 + Fumarate -> 2-Demethylmenaquinone 8 + Succinate | cytoplasm | 1.3.99.1 | 992022.3.224_22.peg or 992022.3.225_25.peg | -
fumarate reductase | Fumarate + Ubiquinol-8 -> Ubiquinone-8 + Succinate | cytoplasm | 1.3.99.1 | - | -
Fumarase | Fumarate + H2O <-> L-malate | cytoplasm | 4.2.1.2 | 992022.3.1323_36.peg | -
Malate dehydrogenase (ubiquinone 8 as acceptor) | L-malate + Ubiquinone-8 -> Oxaloacetate + Ubiquinol-8 | cytoplasm | 1.1.5.4 | 992022.3.58_40.peg | -

Genes: DV50_RS06150, 992022.3.224_22.peg, 992022.3.225_25.peg, 992022.3.1323_36.peg, 992022.3.1362_7.peg, DV50_RS02730, WP_000061377.1, 992022.3.58_40.peg, DV50_RS06465, 992022.3.1364.peg, 992022.3.614_16.peg, 992022.3.615_14.peg, 992022.3.616_15.peg, 992022.3.617_17.peg, DV50_RS03460, DV50_RS03465, WP_000705996.1

Subsystem: Citric acid cycle